# Metabolic pathways - Mycobacterium avium subsp. paratuberculosis E1 (part 7 of 8)
KEGG pathway mavi01100
Organism: Mycobacterium avium subsp. paratuberculosis E1 (Prokaryotes > Bacteria > Actinomycetota > Mycobacterium)
Projected from a reference pathway through KEGG orthologs, so not all of it need apply to this organism.

Further reactions
- Hydroxyproline <=> L-1-Pyrroline-3-hydroxy-5-carboxylate. Hydroxyproline + NAD+ <=> L-1-Pyrroline-3-hydroxy-5-carboxylate + NADH + H+ (R03291, EC 1.5.1.2). Catalysed by pyrroline-5-carboxylate reductase: RC58_20405.
- Hydroxyproline <=> L-1-Pyrroline-3-hydroxy-5-carboxylate. Hydroxyproline + NADP+ <=> L-1-Pyrroline-3-hydroxy-5-carboxylate + NADPH + H+ (R03293, EC 1.5.1.2). Catalysed by pyrroline-5-carboxylate reductase: RC58_20405.
- alpha-D-Ribose 1-phosphate <=> D-Ribose 5-phosphate (R01057, EC 5.4.2.2). Catalysed by phosphoglucomutase: RC58_03140.
- UMP <=> UTP. UTP + H2O <=> UMP + Diphosphate (R00662, EC 3.6.1.9, 3.6.1.-). Catalysed by nucleoside triphosphate diphosphatase: RC58_14240; nucleoside triphosphate pyrophosphatase: RC58_01815.
- UMP <=> Uracil. UMP + Diphosphate <=> Uracil + 5-Phospho-alpha-D-ribose 1-diphosphate (R00966, EC 2.4.2.9). Catalysed by pyrimidine operon attenuation protein / uracil phosphoribosyltransferase: RC58_13590.
- Thiamin diphosphate <=> Thiamin monophosphate. Thiamin diphosphate + H2O <=> Thiamin monophosphate + Orthophosphate (R00615, EC 3.6.1.-). Catalysed by ribosome biogenesis GTPase / thiamine phosphate phosphatase: RC58_02155.
- Thiamin diphosphate <=> Thiamin triphosphate. Thiamin diphosphate + ADP <=> Thiamin triphosphate + AMP (R11319, EC 2.7.4.3). Catalysed by adenylate kinase: RC58_21480.
- Inositol 1-phosphate <=> myo-Inositol. Inositol 1-phosphate + H2O <=> myo-Inositol + Orthophosphate (R01185, EC 3.1.3.25). Catalysed by myo-inositol-1(or 4)-monophosphatase: RC58_04890, RC58_12680, RC58_21225.
- 1-Phosphatidyl-D-myo-inositol <=> Phosphatidyl-myo-inositol monomannoside. GDP-D-mannose + 1-Phosphatidyl-D-myo-inositol <=> GDP + Phosphatidyl-myo-inositol monomannoside (R12038, EC 2.4.1.345). Catalysed by phosphatidyl-myo-inositol alpha-mannosyltransferase: RC58_05485.
- Phosphatidyl-myo-inositol monomannoside <=> Triacylated phosphatidyl-myo-inositol monomannoside. Acyl-CoA + Phosphatidyl-myo-inositol monomannoside <=> CoA + Triacylated phosphatidyl-myo-inositol monomannoside (R12039, EC 2.3.1.265). Catalysed by phosphatidylinositol dimannoside acyltransferase: RC58_05480.
- Triacylated phosphatidyl-myo-inositol monomannoside <=> Triacylated phosphatidyl-myo-inositol dimannoside. GDP-D-mannose + Triacylated phosphatidyl-myo-inositol monomannoside <=> GDP + Triacylated phosphatidyl-myo-inositol dimannoside (R12041, EC 2.4.1.346). Catalysed by phosphatidyl-myo-inositol dimannoside synthase: RC58_09490.
- Triacylated phosphatidyl-myo-inositol dimannoside <=> Triacylated phosphatidyl-myo-inositol trimannoside. GDP-D-mannose + Triacylated phosphatidyl-myo-inositol dimannoside <=> GDP + Triacylated phosphatidyl-myo-inositol trimannoside (R11994, EC 2.4.1.-). Catalysed by alpha-1,6-mannosyltransferase: RC58_08895.
- Phosphatidyl-myo-inositol monomannoside <=> Phosphatidyl-myo-inositol dimannoside. GDP-D-mannose + Phosphatidyl-myo-inositol monomannoside <=> GDP + Phosphatidyl-myo-inositol dimannoside (R12040, EC 2.4.1.346). Catalysed by phosphatidyl-myo-inositol dimannoside synthase: RC58_09490.
- Phosphatidyl-myo-inositol dimannoside <=> Triacylated phosphatidyl-myo-inositol dimannoside. Acyl-CoA + Phosphatidyl-myo-inositol dimannoside <=> CoA + Triacylated phosphatidyl-myo-inositol dimannoside (R12042, EC 2.3.1.265). Catalysed by phosphatidylinositol dimannoside acyltransferase: RC58_05480.
- Menaquinone <=> Menaquinol. Menaquinone + H+ + NADH <=> Menaquinol + NAD+ (R02964, EC 1.6.5.2). Catalysed by NAD(P)H dehydrogenase (quinone): RC58_03740.
- 2-Polyprenyl-6-methoxy-1,4-benzoquinone <=> 2-Polyprenyl-3-methyl-6-methoxy-1,4-benzoquinone. 2-Polyprenyl-6-methoxy-1,4-benzoquinone + S-Adenosyl-L-methionine <=> 2-Polyprenyl-3-methyl-6-methoxy-1,4-benzoquinone + S-Adenosyl-L-homocysteine (R08774). Catalysed by demethylmenaquinone methyltransferase / 2-methoxy-6-polyprenyl-1,4-benzoquinol methylase: RC58_20725.
- Links Ubiquinol and Ubiquinone. 2 Ubiquinol + Oxygen + 4 H+ <=> 2 Ubiquinone + 2 H2O + 4 H+ (R11325, EC 7.1.1.7). Catalysed by cytochrome bd ubiquinol oxidase subunit I: RC58_12590; cytochrome bd ubiquinol oxidase subunit II: RC58_12595.
- L-Homocysteine <=> L-Methionine. S-Methyl-L-methionine + L-Homocysteine <=> 2 L-Methionine (R11063, EC 2.1.1.10). Catalysed by homocysteine S-methyltransferase: RC58_07700.
- meso-2,6-Diaminoheptanedioate <=> UDP-N-acetylmuramoyl-L-alanyl-gamma-D-glutamyl-meso-2,6-diaminopimelate. ATP + UDP-N-acetylmuramoyl-L-alanyl-D-glutamate + meso-2,6-Diaminoheptanedioate <=> ADP + Orthophosphate + UDP-N-acetylmuramoyl-L-alanyl-gamma-D-glutamyl-meso-2,6-diaminopimelate (R02788, EC 6.3.2.13). Catalysed by UDP-N-acetylmuramoyl-L-alanyl-D-glutamate--2,6-diaminopimelate ligase: RC58_09610.
- UDP-N-acetylmuramoyl-L-alanyl-gamma-D-glutamyl-meso-2,6-diaminopimelate <=> UDP-N-acetylmuramoyl-L-alanyl-D-glutamyl-6-carboxy-L-lysyl-D-alanyl-D-alanine. ATP + UDP-N-acetylmuramoyl-L-alanyl-gamma-D-glutamyl-meso-2,6-diaminopimelate + D-Alanyl-D-alanine <=> ADP + Orthophosphate + UDP-N-acetylmuramoyl-L-alanyl-D-glutamyl-6-carboxy-L-lysyl-D-alanyl-D-alanine (R04617, EC 6.3.2.10). Catalysed by UDP-N-acetylmuramoyl-tripeptide--D-alanyl-D-alanine ligase: RC58_09615.
- UDP-N-acetylmuramoyl-L-alanyl-D-glutamyl-6-carboxy-L-lysyl-D-alanyl-D-alanine <=> Undecaprenyl-diphospho-N-acetylmuramoyl-L-alanyl-D-glutamyl-meso-2,6-diaminopimeloyl-D-alanyl-D-alanine. UDP-N-acetylmuramoyl-L-alanyl-D-glutamyl-6-carboxy-L-lysyl-D-alanyl-D-alanine + di-trans,poly-cis-Undecaprenyl phosphate <=> UMP + Undecaprenyl-diphospho-N-acetylmuramoyl-L-alanyl-D-glutamyl-meso-2,6-diaminopimeloyl-D-alanyl-D-alanine (R05630, EC 2.7.8.13). Catalysed by phospho-N-acetylmuramoyl-pentapeptide-transferase: RC58_09620.
- Undecaprenyl-diphospho-N-acetylmuramoyl-L-alanyl-D-glutamyl-meso-2,6-diaminopimeloyl-D-alanyl-D-alanine <=> Undecaprenyl-diphospho-N-acetylmuramoyl-(N-acetylglucosamine)-L-alanyl-D-glutamyl-meso-2,6-diaminopimeloyl-D-alanyl-D-alanine. Undecaprenyl-diphospho-N-acetylmuramoyl-L-alanyl-D-glutamyl-meso-2,6-diaminopimeloyl-D-alanyl-D-alanine + UDP-N-acetyl-alpha-D-glucosamine <=> Undecaprenyl-diphospho-N-acetylmuramoyl-(N-acetylglucosamine)-L-alanyl-D-glutamyl-meso-2,6-diaminopimeloyl-D-alanyl-D-alanine + UDP (R05032, EC 2.4.1.227). Catalysed by UDP-N-acetylglucosamine--N-acetylmuramyl-(pentapeptide) pyrophosphoryl-undecaprenol N-acetylglucosamine transferase: RC58_09635.
- UDP-glucose <=> D-Glucose 1-phosphate. UDP-glucose + H2O <=> UMP + D-Glucose 1-phosphate (R00287, EC 3.6.1.9). Catalysed by nucleoside triphosphate diphosphatase: RC58_14240.
- alpha,alpha-Trehalose <=> D-Glucose. alpha,alpha-Trehalose + H2O <=> 2 D-Glucose (R00010, EC 3.2.1.28). Catalysed by alpha,alpha-trehalase: RC58_08025.
- UDP-glucose <=> alpha,alpha'-Trehalose 6-phosphate. UDP-glucose + alpha-D-Glucose 6-phosphate <=> UDP + alpha,alpha'-Trehalose 6-phosphate (R02737, EC 2.4.1.15). Catalysed by trehalose 6-phosphate synthase: RC58_16340.
- Cellobiose <=> D-Glucose. Cellobiose + H2O <=> 2 D-Glucose (R00306, EC 3.2.1.21). Catalysed by beta-glucosidase: RC58_00690.
- Cellulose <=> Cellodextrin. Cellulose + H2O <=> Cellulose + Cellodextrin (R11307, EC 3.2.1.4). Catalysed by endoglucanase: RC58_17835.
- Cellodextrin <=> Cellobiose. Cellodextrin + (n-2) H2O <=> (n-2) D-Glucose + Cellobiose (R02887, EC 3.2.1.21). Catalysed by beta-glucosidase: RC58_00690.
- Cellodextrin <=> Cellobiose (R11308, EC 3.2.1.4). Catalysed by endoglucanase: RC58_17835.
- beta-D-Glucoside <=> D-Glucose. beta-D-Glucoside + H2O <=> D-Glucose + ROH (R03527, EC 3.2.1.21). Catalysed by beta-glucosidase: RC58_00690.
- D-Glucuronolactone <=> D-Glucarate. D-Glucuronolactone + NAD+ + 2 H2O <=> D-Glucarate + NADH + H+ (R02957, EC 1.2.1.3). Catalysed by aldehyde dehydrogenase (NAD+): RC58_00520, RC58_00975, RC58_01240, RC58_06115, RC58_07375, RC58_15390, RC58_16195.
- O-Succinyl-L-homoserine <=> 2-Oxobutanoate. O-Succinyl-L-homoserine + H2O <=> 2-Oxobutanoate + Succinate + Ammonia (R00999, EC 2.5.1.48). Catalysed by cystathionine gamma-synthase: RC58_14030.
- O-Succinyl-L-homoserine <=> L-Homocysteine. O-Succinyl-L-homoserine + Hydrogen sulfide <=> L-Homocysteine + Succinate (R01288, EC 2.5.1.48, 2.5.1.-). Catalysed by cystathionine gamma-synthase: RC58_14030; O-succinylhomoserine sulfhydrylase: RC58_19805.
- Indole-3-acetaldehyde <=> Indole-3-acetate. Indole-3-acetaldehyde + NAD+ + H2O <=> Indole-3-acetate + NADH + H+ (R02678, EC 1.2.1.3). Catalysed by aldehyde dehydrogenase (NAD+): RC58_00520, RC58_00975, RC58_01240, RC58_06115, RC58_07375, RC58_15390, RC58_16195.
- (Indol-3-yl)acetamide <=> Indole-3-acetate. (Indol-3-yl)acetamide + H2O <=> Indole-3-acetate + Ammonia (R03096, EC 3.5.1.4). Catalysed by amidase: RC58_04180, RC58_08395, RC58_16300.
- 3,4-Dihydroxyphenylacetaldehyde <=> 3,4-Dihydroxyphenylacetate. 3,4-Dihydroxyphenylacetaldehyde + NAD+ + H2O <=> 3,4-Dihydroxyphenylacetate + NADH + H+ (R03300, EC 1.2.1.39). Catalysed by phenylacetaldehyde dehydrogenase: RC58_08710.
- 3-Hydroxyanthranilate <=> Cinnavalininate. 2 3-Hydroxyanthranilate + 4 Oxygen <=> Cinnavalininate + 2 Superoxide + 2 Hydrogen peroxide + 2 H+ (R02670, EC 1.11.1.21, 1.11.1.6). Catalysed by catalase: RC58_00420, RC58_00425, katE (RC58_02680), RC58_05315, RC58_10495; catalase-peroxidase: RC58_10795.
- Nicotinate D-ribonucleotide <=> Nicotinate. Nicotinate D-ribonucleotide + Diphosphate + ADP + Orthophosphate <=> Nicotinate + 5-Phospho-alpha-D-ribose 1-diphosphate + ATP + H2O + H+ (R01724, EC 6.3.4.21). Catalysed by nicotinate phosphoribosyltransferase: RC58_06910.
- Nicotinate <=> Nicotinamide. Nicotinamide + H2O <=> Nicotinate + Ammonia (R01268, EC 3.5.1.19). Catalysed by nicotinamidase/pyrazinamidase: RC58_10250.
- Nicotinate D-ribonucleotide <=> Deamino-NAD+. Deamino-NAD+ + H2O <=> AMP + Nicotinate D-ribonucleotide (R03004, EC 3.6.1.22, 3.6.1.9). Catalysed by NAD+ diphosphatase: RC58_02345; nucleoside triphosphate diphosphatase: RC58_14240.
- Nicotinate D-ribonucleoside <=> Nicotinate. Nicotinate D-ribonucleoside + Orthophosphate <=> Nicotinate + alpha-D-Ribose 1-phosphate + H+ (R02295, EC 2.4.2.1). Catalysed by purine-nucleoside phosphorylase: RC58_01670.
- NAD+ <=> NADP+. ATP + NAD+ <=> ADP + NADP+ (R00104, EC 2.7.1.23). Catalysed by NAD+ kinase: ppnK (RC58_12150).
- NAD+ <=> NADP+. NADPH + NAD+ <=> NADP+ + NADH (R00112, EC 1.6.1.1). Catalysed by NAD(P) transhydrogenase: RC58_04830.
- NAD+ <=> Nicotinamide. NAD+ + Histone N6-acetyl-L-lysine + H2O <=> Nicotinamide + Histone-L-lysine + O-Acetyl-ADP-ribose + H+ (R10633, EC 2.3.1.286). Catalysed by NAD-dependent protein deacetylase/lipoamidase: RC58_05875.
- NAD+ <=> Nicotinamide. NAD+ + Protein N6-acetyl-L-lysine + H2O <=> Nicotinamide + Protein lysine + O-Acetyl-ADP-ribose + H+ (R10634, EC 2.3.1.286). Catalysed by NAD-dependent protein deacetylase/lipoamidase: RC58_05875.
- NAD+ <=> NADP+. NADPH + NAD+ + H+ <=> NADP+ + NADH + H+ (R13176, EC 7.1.1.1). Catalysed by proton-translocating NAD(P)+ transhydrogenase subunit alpha: RC58_00945, RC58_00950; proton-translocating NAD(P)+ transhydrogenase subunit beta: RC58_00940.
- dGDP <=> dGTP. dGTP + Pyruvate <=> dGDP + Phosphoenolpyruvate (R01858, EC 2.7.1.40). Catalysed by pyruvate kinase: RC58_12620.
- dGDP <=> dGMP. ATP + dGMP <=> ADP + dGDP (R02090, EC 2.7.4.8). Catalysed by guanylate kinase: RC58_13545.
- dCDP <=> dCMP. ATP + dCMP <=> ADP + dCDP (R01665, EC 2.7.4.25). Catalysed by CMP/dCMP kinase: RC58_12090.
- Links Enzyme N6-(lipoyl)lysine + 4-Methyl-2-oxopentanoate and [Dihydrolipoyllysine-residue (2-methylpropanoyl)transferase] S-(3-methylbutanoyl)dihydrolipoyllysine. 4-Methyl-2-oxopentanoate + Enzyme N6-(lipoyl)lysine <=> [Dihydrolipoyllysine-residue (2-methylpropanoyl)transferase] S-(3-methylbutanoyl)dihydrolipoyllysine + CO2 (R01702, EC 1.2.4.4). Catalysed by 2-oxoisovalerate dehydrogenase E1 component subunit alpha: RC58_07525; 2-oxoisovalerate dehydrogenase E1 component subunit beta: RC58_07530.
- L-Alanine <=> Pyruvate. L-Alanine + NAD+ + H2O <=> Pyruvate + Ammonia + NADH + H+ (R00396, EC 1.4.1.1). Catalysed by alanine dehydrogenase: RC58_04515.
- Formate <=> CO2. Formate + NAD+ <=> H+ + CO2 + NADH (R00519, EC 1.17.1.9). Catalysed by formate dehydrogenase: RC58_00435; formate dehydrogenase major subunit: RC58_17385, RC58_17390; formate dehydrogenase iron-sulfur subunit: RC58_17380.
- Formyl-CoA <=> Oxalyl-CoA. Oxalyl-CoA <=> Formyl-CoA + CO2 (R01908, EC 4.1.1.8). Catalysed by oxalyl-CoA decarboxylase: RC58_01195.
- L-Citrulline <=> L-Arginine. L-Arginine + H2O <=> L-Citrulline + Ammonia (R00552, EC 3.5.3.6). Catalysed by arginine deiminase: RC58_14485.
- 4-Guanidinobutanamide <=> 4-Guanidinobutanoate. 4-Guanidinobutanamide + H2O <=> 4-Guanidinobutanoate + Ammonia (R03180, EC 3.5.1.4). Catalysed by amidase: RC58_04180, RC58_08395, RC58_16300.
- D-Arginine <=> 5-Guanidino-2-oxopentanoate. D-Arginine + H2O + Oxygen <=> 5-Guanidino-2-oxopentanoate + Ammonia + Hydrogen peroxide (R02923, EC 1.4.3.3). Catalysed by D-amino-acid oxidase: RC58_10995.
- Indole <=> L-Tryptophan. L-Serine + Indole <=> L-Tryptophan + H2O (R00674, EC 4.2.1.20). Catalysed by tryptophan synthase alpha chain: RC58_12635; tryptophan synthase beta chain: RC58_12640.
- Pyridoxal phosphate <=> Pyridoxamine phosphate. Pyridoxamine phosphate + H2O + Oxygen <=> Pyridoxal phosphate + Ammonia + Hydrogen peroxide (R00277, EC 1.4.3.5). Catalysed by pyridoxamine 5'-phosphate oxidase: RC58_15030.
- D-Gluconic acid <=> 6-Phospho-D-gluconate. ATP + D-Gluconic acid <=> ADP + 6-Phospho-D-gluconate (R01737, EC 2.7.1.12). Catalysed by gluconokinase: RC58_10230.
- O-Phospho-L-serine <=> L-Cysteine. O-Phospho-L-serine + Hydrogen sulfide <=> L-Cysteine + Orthophosphate (R07274, EC 2.5.1.47). Catalysed by cysteine synthase: RC58_08495, RC58_17270.
- Tryptamine <=> Indole-3-acetaldehyde. Tryptamine + H2O + Oxygen <=> Indole-3-acetaldehyde + Ammonia + Hydrogen peroxide (R02173, EC 1.4.3.4). Catalysed by monoamine oxidase: RC58_02720.
- Androstenedione <=> Androsta-1,4-diene-3,17-dione. Androstenedione + Acceptor <=> Androsta-1,4-diene-3,17-dione + Reduced acceptor (R09884, EC 1.3.99.4). Catalysed by 3-oxosteroid 1-dehydrogenase: RC58_01830, RC58_11725, RC58_11990, RC58_15700, RC58_16550.
- Androsta-1,4-diene-3,17-dione <=> 9alpha-Hydroxyandrosta-1,4-diene-3,17-dione. Androsta-1,4-diene-3,17-dione + 2 Reduced ferredoxin + 2 H+ + Oxygen <=> 9alpha-Hydroxyandrosta-1,4-diene-3,17-dione + 2 Oxidized ferredoxin + H2O (R09860, EC 1.14.15.30). Catalysed by 3-ketosteroid 9alpha-monooxygenase subunit A: RC58_04545, RC58_07170, RC58_11985, RC58_16505; 3-ketosteroid 9alpha-monooxygenase subunit B: RC58_16720.
- 3-Hydroxy-9,10-secoandrosta-1,3,5(10)-triene-9,17-dione <=> 3,4-Dihydroxy-9,10-secoandrosta-1,3,5(10)-triene-9,17-dione. 3-Hydroxy-9,10-secoandrosta-1,3,5(10)-triene-9,17-dione + Reduced FMN + Oxygen <=> 3,4-Dihydroxy-9,10-secoandrosta-1,3,5(10)-triene-9,17-dione + FMN + H2O (R09819, EC 1.14.14.12). Catalysed by 3-hydroxy-9,10-secoandrosta-1,3,5(10)-triene-9,17-dione monooxygenase: RC58_09005, RC58_16715; 3-hydroxy-9,10-secoandrosta-1,3,5(10)-triene-9,17-dione monooxygenase reductase component: RC58_16700.
- 3,4-Dihydroxy-9,10-secoandrosta-1,3,5(10)-triene-9,17-dione <=> 3-Hydroxy-5,9,17-trioxo-4,5:9,10-disecoandrosta-1(10),2-dien-4-oate. 3,4-Dihydroxy-9,10-secoandrosta-1,3,5(10)-triene-9,17-dione + Oxygen <=> 3-Hydroxy-5,9,17-trioxo-4,5:9,10-disecoandrosta-1(10),2-dien-4-oate (R04597, EC 1.13.11.25). Catalysed by 3,4-dihydroxy-9,10-secoandrosta-1,3,5(10)-triene-9,17-dione 4,5-dioxygenase: RC58_16705.
- 3-Hydroxy-5,9,17-trioxo-4,5:9,10-disecoandrosta-1(10),2-dien-4-oate <=> 3-[(3aS,4S,7aS)-7a-Methyl-1,5-dioxo-octahydro-1H-inden-4-yl]propanoate. 3-Hydroxy-5,9,17-trioxo-4,5:9,10-disecoandrosta-1(10),2-dien-4-oate + H2O <=> 3-[(3aS,4S,7aS)-7a-Methyl-1,5-dioxo-octahydro-1H-inden-4-yl]propanoate + (2Z,4Z)-2-Hydroxyhexa-2,4-dienoate (R09883, EC 3.7.1.17). Catalysed by 4,5:9,10-diseco-3-hydroxy-5,9,17-trioxoandrosta-1(10),2-diene-4-oate hydrolase: RC58_16710.
- 3-[(3aS,4S,7aS)-7a-Methyl-1,5-dioxo-octahydro-1H-inden-4-yl]propanoate <=> 3-[(3aS,4S,7aS)-7a-Methyl-1,5-dioxo-octahydro-1H-inden-4-yl]propanoyl-CoA. ATP + 3-[(3aS,4S,7aS)-7a-Methyl-1,5-dioxo-octahydro-1H-inden-4-yl]propanoate + CoA <=> AMP + Diphosphate + 3-[(3aS,4S,7aS)-7a-Methyl-1,5-dioxo-octahydro-1H-inden-4-yl]propanoyl-CoA (R10769, EC 6.2.1.41). Catalysed by HIP---CoA ligase: RC58_15265, RC58_16670.
- Thymine <=> Thymidine. Thymidine + Orthophosphate <=> Thymine + 2-Deoxy-D-ribose 1-phosphate (R01570, EC 2.4.2.4). Catalysed by thymidine phosphorylase: RC58_01620.
- dTTP <=> dTMP. dTTP + H2O <=> dTMP + Diphosphate (R11323, EC 3.6.1.9, 3.6.1.-). Catalysed by nucleoside triphosphate diphosphatase: RC58_14240; nucleoside triphosphate pyrophosphatase: RC58_01815.
- 7,8-Diaminononanoate <=> 8-Amino-7-(carboxyamino)nonanoate. 7,8-Diaminononanoate + CO2 <=> 8-Amino-7-(carboxyamino)nonanoate (R12933, EC 6.3.3.3). Catalysed by dethiobiotin synthetase: RC58_12790.
- Pimeloyl-CoA <=> 6-Carboxyhex-2-enoyl-CoA. Pimeloyl-CoA + NAD+ <=> 6-Carboxyhex-2-enoyl-CoA + NADH + H+ (R05311, EC 1.3.1.62). Catalysed by pimeloyl-CoA dehydrogenase large subunit: RC58_07955; pimeloyl-CoA dehydrogenase small subunit: RC58_07950.
- 3-Hydroxypimeloyl-CoA <=> 3-Oxopimeloyl-CoA. 3-Hydroxypimeloyl-CoA + NAD+ <=> 3-Oxopimeloyl-CoA + NADH + H+ (R05305, EC 1.1.1.35). Catalysed by 3-hydroxyacyl-CoA dehydrogenase / enoyl-CoA hydratase / 3-hydroxybutyryl-CoA epimerase: RC58_10550, RC58_15215.
- 3-Oxopimeloyl-CoA <=> Glutaryl-CoA. 3-Oxopimeloyl-CoA + CoA <=> Glutaryl-CoA + Acetyl-CoA (R05586, EC 2.3.1.16). Catalysed by acetyl-CoA acyltransferase: RC58_16595, RC58_16650, RC58_02145, RC58_04475, RC58_05815, RC58_15555.
- Biotin <=> Biotinyl-5'-AMP. ATP + Biotin <=> Diphosphate + Biotinyl-5'-AMP (R01074, EC 6.3.4.15). Catalysed by BirA family transcriptional regulator, biotin operon repressor / biotin---[acetyl-CoA-carboxylase] ligase: RC58_01835.
- Biotinyl-5'-AMP <=> Holo-[carboxylase]. Biotinyl-5'-AMP + Apo-[carboxylase] <=> AMP + Holo-[carboxylase] (R05145, EC 6.3.4.15). Catalysed by BirA family transcriptional regulator, biotin operon repressor / biotin---[acetyl-CoA-carboxylase] ligase: RC58_01835.
- HCO3- <=> CO2. HCO3- + H+ <=> CO2 + H2O (R10092, EC 4.2.1.1). Catalysed by carbonic anhydrase: RC58_06605, RC58_16845.
- ADP-glucose <=> alpha-Maltose 1-phosphate. ADP-glucose + D-Glucose 1-phosphate <=> ADP + alpha-Maltose 1-phosphate (R11530, EC 2.4.1.342). Catalysed by alpha-maltose-1-phosphate synthase: RC58_06210.
- alpha-Maltose 1-phosphate <=> Amylose. alpha-Maltose 1-phosphate + Amylose(n) <=> Orthophosphate + Amylose(n+2) (R09994, EC 2.4.99.16). Catalysed by starch synthase (maltosyl-transferring): RC58_06895.
- Starch <=> Dextrin. Starch <=> Dextrin + Maltose (R02112, EC 3.2.1.1, 3.2.1.133). Catalysed by cyclomaltodextrinase / maltogenic alpha-amylase / neopullulanase: RC58_11200; maltose alpha-D-glucosyltransferase / alpha-amylase: RC58_01170.
- Cyclomaltodextrin <=> Maltodextrin. Cyclomaltodextrin + H2O <=> Maltodextrin (R03122, EC 3.2.1.54). Catalysed by cyclomaltodextrinase / maltogenic alpha-amylase / neopullulanase: RC58_11200.
- Maltodextrin <=> Maltose. Maltodextrin + H2O <=> Maltose (R11262, EC 3.2.1.1, 3.2.1.133). Catalysed by cyclomaltodextrinase / maltogenic alpha-amylase / neopullulanase: RC58_11200; maltose alpha-D-glucosyltransferase / alpha-amylase: RC58_01170.
- Maltose <=> alpha,alpha-Trehalose (R01557, EC 5.4.99.16). Catalysed by maltose alpha-D-glucosyltransferase / alpha-amylase: RC58_01170.
- Maltose <=> D-Glucose. Amylose + n D-Glucose <=> n Maltose (R05196, EC 2.4.1.25). Catalysed by 4-alpha-glucanotransferase: RC58_11635.
- Maltose <=> alpha-Maltose 1-phosphate. ATP + Maltose <=> ADP + alpha-Maltose 1-phosphate (R09945, EC 2.7.1.175). Catalysed by maltokinase: RC58_01165.
- 4a-Hydroxytetrahydrobiopterin <=> Dihydrobiopterin. 4a-Hydroxytetrahydrobiopterin <=> Dihydrobiopterin + H2O (R04734, EC 4.2.1.96). Catalysed by 4a-hydroxytetrahydrobiopterin dehydratase: RC58_05920.
- Tetrahydrobiopterin <=> 7,8-Dihydrobiopterin. Tetrahydrobiopterin + NADP+ <=> 7,8-Dihydrobiopterin + NADPH + H+ (R11765, EC 1.5.1.3). Catalysed by dihydrofolate reductase: RC58_04620.
- Naringenin <=> Naringenin 7-O-beta-D-glucoside. Naringenin 7-O-beta-D-glucoside + H2O <=> Naringenin + beta-D-Glucose (R13081, EC 3.2.1.21). Catalysed by beta-glucosidase: RC58_00690.
- Tyramine <=> 4-Hydroxyphenylacetaldehyde. Tyramine + H2O + Oxygen <=> 4-Hydroxyphenylacetaldehyde + Ammonia + Hydrogen peroxide (R02382, EC 1.4.3.4). Catalysed by monoamine oxidase: RC58_02720.
- Trehalose dimycolate <=> Mycolic acid. Trehalose dimycolate + H2O <=> Mycolic acid + Trehalose monomycolate (R13279). Catalysed by trehalose dimycolate hydrolase: RC58_01675; trehalose dimycolate hydrolase: RC58_21670.
- (S)-4-Hydroxymandelonitrile <=> Dhurrin. Dhurrin + H2O <=> (S)-4-Hydroxymandelonitrile + beta-D-Glucose (R10035, EC 3.2.1.21). Catalysed by beta-glucosidase: RC58_00690.
- Reduced FMN <=> Dimethylbenzimidazole. Reduced FMN + Oxygen <=> Dimethylbenzimidazole + D-Erythrose 4-phosphate + H2O (R09083, EC 1.13.11.79). Catalysed by 5,6-dimethylbenzimidazole synthase: RC58_19380.
- Reduced FMN <=> Prenylated FMNH2. Dimethylallyl phosphate + Reduced FMN <=> Prenylated FMNH2 + Orthophosphate (R11225, EC 2.5.1.129). Catalysed by flavin prenyltransferase: RC58_10965.
- S-(Hydroxymethyl)glutathione <=> S-Formylglutathione. S-(Hydroxymethyl)glutathione + NAD+ <=> S-Formylglutathione + NADH + H+ (R06983, EC 1.1.1.284). Catalysed by S-(hydroxymethyl)glutathione dehydrogenase / alcohol dehydrogenase: RC58_16230.
- Molybdoenzyme molybdenum cofactor <=> Guanylyl molybdenum cofactor. Molybdoenzyme molybdenum cofactor + GTP <=> Guanylyl molybdenum cofactor + Diphosphate (R11581, EC 2.7.7.77). Catalysed by molybdenum cofactor guanylyltransferase: RC58_07720.
- Dopamine <=> 3,4-Dihydroxyphenylacetaldehyde. Dopamine + H2O + Oxygen <=> 3,4-Dihydroxyphenylacetaldehyde + Ammonia + Hydrogen peroxide (R04300, EC 1.4.3.4). Catalysed by monoamine oxidase: RC58_02720.
- Dopamine <=> 3-Methoxytyramine. S-Adenosyl-L-methionine + Dopamine <=> S-Adenosyl-L-homocysteine + 3-Methoxytyramine (R04301, EC 2.1.1.6). Catalysed by catechol O-methyltransferase: RC58_12115.
- 3-Methoxytyramine <=> 3-Methoxy-4-hydroxyphenylacetaldehyde. 3-Methoxytyramine + H2O + Oxygen <=> 3-Methoxy-4-hydroxyphenylacetaldehyde + Hydrogen peroxide + Ammonia (R04890, EC 1.4.3.4). Catalysed by monoamine oxidase: RC58_02720.
- Homovanillate <=> 3,4-Dihydroxyphenylacetate. S-Adenosyl-L-methionine + 3,4-Dihydroxyphenylacetate <=> S-Adenosyl-L-homocysteine + Homovanillate (R03304, EC 2.1.1.6). Catalysed by catechol O-methyltransferase: RC58_12115.
- 5-Oxoproline <=> L-Glutamate. ATP + 5-Oxoproline + 2 H2O <=> ADP + Orthophosphate + L-Glutamate (R00251, EC 3.5.2.9). Catalysed by 5-oxoprolinase (ATP-hydrolysing) subunit A: RC58_16770.
- Propanoate <=> Propanoyl-CoA. ATP + Propanoate + CoA <=> AMP + Diphosphate + Propanoyl-CoA (R00925, EC 6.2.1.1). Catalysed by acetyl-CoA synthetase: RC58_17185.
- Propanoate <=> Propanoyl phosphate. ATP + Propanoate <=> ADP + Propanoyl phosphate (R01353, EC 2.7.2.1). Catalysed by acetate kinase: RC58_19870.
- D-Tagatose 6-phosphate <=> D-Tagatose 1,6-bisphosphate. D-Tagatose 6-phosphate + ATP <=> D-Tagatose 1,6-bisphosphate + ADP (R03236, EC 2.7.1.11). Catalysed by ATP-dependent phosphofructokinase / diphosphate-dependent phosphofructokinase: RC58_03695.
- myo-Inositol 4-phosphate <=> myo-Inositol. myo-Inositol 4-phosphate + H2O <=> myo-Inositol + Orthophosphate (R01186, EC 3.1.3.25). Catalysed by myo-inositol-1(or 4)-monophosphatase: RC58_04890, RC58_12680, RC58_21225.
- 4-Aminobutyraldehyde <=> 4-Aminobutanoate. 4-Aminobutyraldehyde + NADP+ + H2O <=> 4-Aminobutanoate + NADPH + H+ (R01986, EC 1.2.1.3). Catalysed by aldehyde dehydrogenase (NAD+): RC58_00520, RC58_00975, RC58_01240, RC58_06115, RC58_07375, RC58_15390, RC58_16195.
- 4-Aminobutyraldehyde <=> 4-Aminobutanoate. 4-Aminobutyraldehyde + NAD+ + H2O <=> 4-Aminobutanoate + NADH + H+ (R02549, EC 1.2.1.3). Catalysed by aldehyde dehydrogenase (NAD+): RC58_00520, RC58_00975, RC58_01240, RC58_06115, RC58_07375, RC58_15390, RC58_16195.
- L-Noradrenaline <=> 3,4-Dihydroxymandelaldehyde. L-Noradrenaline + H2O + Oxygen <=> 3,4-Dihydroxymandelaldehyde + Ammonia + Hydrogen peroxide (R02532, EC 1.4.3.4). Catalysed by monoamine oxidase: RC58_02720.
- 3,4-Dihydroxymandelaldehyde <=> L-Adrenaline. L-Adrenaline + H2O + Oxygen <=> 3,4-Dihydroxymandelaldehyde + Methylamine + Hydrogen peroxide (R02919, EC 1.4.3.4). Catalysed by monoamine oxidase: RC58_02720.
- L-Adrenaline <=> L-Metanephrine. S-Adenosyl-L-methionine + L-Adrenaline <=> S-Adenosyl-L-homocysteine + L-Metanephrine (R02920, EC 2.1.1.6). Catalysed by catechol O-methyltransferase: RC58_12115.
- L-Metanephrine <=> 3-Methoxy-4-hydroxyphenylglycolaldehyde. L-Metanephrine + H2O + Oxygen <=> 3-Methoxy-4-hydroxyphenylglycolaldehyde + Hydrogen peroxide + Methylamine (R04894, EC 1.4.3.4). Catalysed by monoamine oxidase: RC58_02720.
- 3,4-Dihydroxymandelaldehyde <=> 3,4-Dihydroxyphenylethyleneglycol. 3,4-Dihydroxyphenylethyleneglycol + NAD+ <=> 3,4-Dihydroxymandelaldehyde + NADH + H+ (R04880, EC 1.1.1.1). Catalysed by S-(hydroxymethyl)glutathione dehydrogenase / alcohol dehydrogenase: RC58_16230; alcohol dehydrogenase, propanol-preferring: RC58_11280.
- 3,4-Dihydroxyphenylethyleneglycol <=> 3-Methoxy-4-hydroxyphenylethyleneglycol. S-Adenosyl-L-methionine + 3,4-Dihydroxyphenylethyleneglycol <=> S-Adenosyl-L-homocysteine + 3-Methoxy-4-hydroxyphenylethyleneglycol (R04881, EC 2.1.1.6). Catalysed by catechol O-methyltransferase: RC58_12115.
- 3,4-Dihydroxymandelate <=> 3-Methoxy-4-hydroxymandelate. S-Adenosyl-L-methionine + 3,4-Dihydroxymandelate <=> S-Adenosyl-L-homocysteine + 3-Methoxy-4-hydroxymandelate (R04887, EC 2.1.1.6). Catalysed by catechol O-methyltransferase: RC58_12115.
- L-Noradrenaline <=> L-Normetanephrine. S-Adenosyl-L-methionine + L-Noradrenaline <=> S-Adenosyl-L-homocysteine + L-Normetanephrine (R02534, EC 2.1.1.6). Catalysed by catechol O-methyltransferase: RC58_12115.
- L-Normetanephrine <=> 3-Methoxy-4-hydroxyphenylglycolaldehyde. L-Normetanephrine + H2O + Oxygen <=> 3-Methoxy-4-hydroxyphenylglycolaldehyde + Ammonia + Hydrogen peroxide (R04893, EC 1.4.3.4). Catalysed by monoamine oxidase: RC58_02720.
- L-Glutamate 5-semialdehyde <=> L-Glutamate. L-Glutamate 5-semialdehyde + NAD+ + H2O <=> L-Glutamate + NADH + H+ (R00245, EC 1.2.1.88). Catalysed by 1-pyrroline-5-carboxylate dehydrogenase: RC58_06065.
- 3'-Phosphoadenylyl sulfate <=> Adenylyl sulfate. 3'-Phosphoadenylyl sulfate + H2O <=> Adenylyl sulfate + Orthophosphate (R00508, EC 3.1.3.7). Catalysed by 3'(2'), 5'-bisphosphate nucleotidase: RC58_08835, RC58_09750; bifunctional oligoribonuclease and PAP phosphatase NrnA: RC58_04425.
- UDP-L-arabinose <=> UDP-L-arabinofuranose (R09009, EC 5.4.99.9). Catalysed by UDP-galactopyranose mutase: RC58_18200.
- sn-Glycerol 3-phosphate <=> Glycerol. sn-Glycerol 3-phosphate + H2O <=> Glycerol + Orthophosphate (R00841, EC 3.1.3.21). Catalysed by glycerol-1-phosphatase: RC58_12165.
- sn-Glycerol 3-phosphate <=> Glycerone phosphate. sn-Glycerol 3-phosphate + NAD+ <=> Glycerone phosphate + NADH + H+ (R00842, EC 1.1.1.94). Catalysed by glycerol-3-phosphate dehydrogenase (NAD(P)+): RC58_03825, RC58_20760.
- sn-Glycerol 3-phosphate <=> Glycerone phosphate. sn-Glycerol 3-phosphate + NADP+ <=> Glycerone phosphate + NADPH + H+ (R00844, EC 1.1.1.94). Catalysed by glycerol-3-phosphate dehydrogenase (NAD(P)+): RC58_03825, RC58_20760.
- sn-Glycerol 3-phosphate <=> Glycerol. ATP + Glycerol <=> ADP + sn-Glycerol 3-phosphate (R00847, EC 2.7.1.30). Catalysed by glycerol kinase: glpK (RC58_17465).
- sn-Glycerol 3-phosphate <=> Glycerone phosphate. sn-Glycerol 3-phosphate + FAD <=> Glycerone phosphate + FADH2 (R00848, EC 1.1.5.3). Catalysed by glycerol-3-phosphate dehydrogenase: RC58_01700, RC58_09110.
- Acylglycerone phosphate <=> O-Alkylglycerone phosphate. Acylglycerone phosphate + Long-chain alcohol <=> O-Alkylglycerone phosphate + Long-chain acid anion (R04311, EC 2.5.1.26). Catalysed by alkyldihydroxyacetonephosphate synthase: RC58_09100.
- cis-4-Hydroxy-D-proline <=> 1-Pyrroline-4-hydroxy-2-carboxylate. cis-4-Hydroxy-D-proline + Oxygen <=> 1-Pyrroline-4-hydroxy-2-carboxylate + Hydrogen peroxide (R04221, EC 1.4.3.3). Catalysed by D-amino-acid oxidase: RC58_10995.
- CDP-diacylglycerol <=> Phosphatidylglycerophosphate. CDP-diacylglycerol + sn-Glycerol 3-phosphate <=> CMP + Phosphatidylglycerophosphate (R01801, EC 2.7.8.5). Catalysed by CDP-diacylglycerol---glycerol-3-phosphate 3-phosphatidyltransferase: RC58_04680.
- CDP-diacylglycerol + Phosphatidylglycerol <=> Cardiolipin. Phosphatidylglycerol + CDP-diacylglycerol <=> Cardiolipin + CMP (R02030, EC 2.7.8.41). Catalysed by cardiolipin synthase (CMP-forming): RC58_11455.
- D-Glucose 6-phosphate <=> D-Glucose. ATP + D-Glucose <=> ADP + D-Glucose 6-phosphate (R00299, EC 2.7.1.2). Catalysed by glucokinase: RC58_21100.
- D-Glucose 6-phosphate <=> D-Fructose 6-phosphate (R00771, EC 5.3.1.9). Catalysed by glucose-6-phosphate isomerase: RC58_14740.
